pyruvate fermentation to (S)-acetoin in Hyphomicrobium nitrativorans
Subsystem of Hyphomicrobium-nitrativorans (paromita98/RECONSTRUCTION-OF-GENOME-SCALE-METABOLIC-MODEL), a genome-scale metabolic model of Hyphomicrobium nitrativorans. It holds 8 reactions and 3 genes.

reaction | equation | compartment | EC | gene rule | PMID
Acetoin:NAD+ oxidoreductase | NAD + ACTN <-> H+ + NADH + DTYL | cytosol | 1.1.1.304 | - | -
pyruvate:pyruvate acetaldehydetransferase (decarboxylating) | 2 Pyruvate + H+ -> CO2 + ALCTT | cytosol | 2.2.1.6, 4.1.3.18 | NC_022997_1_2805689_2803992 | -
2-Acetolactate pyruvate-lyase (carboxylating) | ALCTT + TPP <-> Pyruvate + 2-Hydroxyethyl-ThPP | cytosol | 2.2.1.6, 4.1.3.18 | NC_022997_1_2805689_2803992 | -
pyruvate:thiamin diphosphate acetaldehydetransferase (decarboxylating) | Pyruvate + H+ + TPP -> CO2 + 2-Hydroxyethyl-ThPP | cytosol | 1.2.4.1 | (NC_022997_1_2274862_2275782 or NC_022997_1_304449_306038) and NC_022997_1_2805689_2803992 | -
(S)-2-Aceto-2-hydroxybutanoate pyruvate-lyase (carboxylating) | 2-Hydroxyethyl-ThPP + 2-Oxobutyrate <-> TPP + 2-Aceto-2-hydroxybutanoate | cytosol | 2.2.1.6, 4.1.3.18 | NC_022997_1_2805689_2803992 | -
(S)-2-Acetolactate pyruvate-lyase (carboxylating) | TPP + (2S)-2-hydroxy-2-methyl-3-oxobutanoate <-> Pyruvate + 2-Hydroxyethyl-ThPP | cytosol | 2.2.1.6, 4.1.3.18 | NC_022997_1_2805689_2803992 | -
pyruvate:2-oxobutanoate acetaldehydetransferase (decarboxylating) | Pyruvate + H+ + 2-Oxobutyrate -> CO2 + 2-Aceto-2-hydroxybutanoate | cytosol | 2.2.1.6, 4.1.3.18 | NC_022997_1_2805689_2803992 | -
pyruvate:pyruvate acetaldehydetransferase (decarboxylating) | 2 Pyruvate + H+ -> CO2 + (2S)-2-hydroxy-2-methyl-3-oxobutanoate | cytosol | 2.2.1.6, 4.1.3.18 | NC_022997_1_2805689_2803992 | -

Genes: NC_022997_1_2805689_2803992, NC_022997_1_2274862_2275782, NC_022997_1_304449_306038